Transport, peroxisomal in Homo sapiens
Subsystem of Recon4_OVCA (SysBioChalmers/EnzymeConstrained_humanModels), a genome-scale metabolic model of Homo sapiens. It holds 79 reactions and 30 genes.

reaction | equation | compartment | EC | gene rule | PMID
7Alpha-Hydroxycholest-4-En-3-One 12Alpha-Hydroxylase | 25(R)THCA-CoA [cytosol] ⇌ 25(R)THCA-CoA [peroxisome] | several | 1.14.13.95 | CYP8B1 | -
Cholate Coenzyme A Ligase | cholate [peroxisome] → cholate [cytosol] | several | 6.2.1.7 | SLC27A5 or SLC27A2 | -
HMR 1758 | 25(R)TetraHCA-CoA [cytosol] → 25(R)TetraHCA-CoA [peroxisome] | several | - | - | -
HMR 1759 | 3,7,24THCA-CoA [cytosol] → 3,7,24THCA-CoA [peroxisome] | several | - | - | -
HMR 1104 | leukotriene B4 [cytosol] ⇌ leukotriene B4 [peroxisome] | several | - | - | -
HMR_1144 | 5-oxo-6-trans-LTB4 [cytosol] ⇌ 5-oxo-6-trans-LTB4 [peroxisome] | several | - | - | -
HMR 1242 | 20-COOH-10,11-dihydro-LTB4 [cytosol] ⇌ 20-COOH-10,11-dihydro-LTB4 [peroxisome] | several | - | - | -
HMR_1286 | leukotriene E4 [cytosol] → leukotriene E4 [peroxisome] | several | - | - | -
HMR_2407 | (6Z,9Z,12Z,15Z,18Z)-tetracosapentaenoyl-CoA [cytosol] ⇌ (6Z,9Z,12Z,15Z,18Z)-tetracosapentaenoyl-CoA [peroxisome] | several | - | ABCD1 | -
HMR_2509 | (6Z,9Z,12Z,15Z,18Z,21Z)-tetracosahexaenoyl-CoA [cytosol] ⇌ (6Z,9Z,12Z,15Z,18Z,21Z)-tetracosahexaenoyl-CoA [peroxisome] | several | - | ABCD1 | -
HMR_2575 | EPA [cytosol] ⇌ EPA [peroxisome] | several | - | - | -
HMR_3008 | ATP [cytosol] + H2O [cytosol] + propanoyl-CoA [cytosol] → ADP [cytosol] + Pi [cytosol] + propanoyl-CoA [peroxisome] | several | - | IDH3G or PDZD4 or ABCD1 or SLC6A8 or PNCK or DUSP9 or SSR4 or SRPK3 or BCAP31 or PLXNB3 or L1CAM | -
HMR_3011 | ATP [cytosol] + H2O [cytosol] + palmitoyl-CoA [cytosol] → ADP [cytosol] + palmitoyl-CoA [peroxisome] + Pi [cytosol] | several | - | IDH3G or PDZD4 or ABCD1 or SLC6A8 or PNCK or DUSP9 or SSR4 or SRPK3 or BCAP31 or PLXNB3 or L1CAM | -
HMR_3013 | ATP [cytosol] + H2O [cytosol] + linoleoyl-CoA [cytosol] → ADP [cytosol] + linoleoyl-CoA [peroxisome] + Pi [cytosol] | several | - | IDH3G or PDZD4 or ABCD1 or SLC6A8 or PNCK or DUSP9 or SSR4 or SRPK3 or BCAP31 or PLXNB3 or L1CAM | -
HMR_3014 | arachidonyl-CoA [cytosol] + ATP [cytosol] + H2O [cytosol] → ADP [cytosol] + arachidonyl-CoA [peroxisome] + Pi [cytosol] | several | - | IDH3G or PDZD4 or ABCD1 or SLC6A8 or PNCK or DUSP9 or SSR4 or SRPK3 or BCAP31 or PLXNB3 or L1CAM | -
HMR_3017 | (13Z)-eicosenoyl-CoA [cytosol] + ATP [cytosol] + H2O [cytosol] → (13Z)-eicosenoyl-CoA [peroxisome] + ADP [cytosol] + Pi [cytosol] | several | - | IDH3G or PDZD4 or ABCD1 or SLC6A8 or PNCK or DUSP9 or SSR4 or SRPK3 or BCAP31 or PLXNB3 or L1CAM | -
HMR 3018 | tricosanoyl-CoA [cytosol] ⇌ tricosanoyl-CoA [peroxisome] | several | - | ABCD1 | -
HMR_3019 | tetracosanoyl-CoA [cytosol] ⇌ tetracosanoyl-CoA [peroxisome] | several | - | ABCD1 | -
HMR_3020 | (15Z)-tetracosenoyl-CoA [cytosol] → (15Z)-tetracosenoyl-CoA [peroxisome] | several | - | ABCD1 | -
HMR 3021 | 12,15,18,21-tetracosatetraenoyl-CoA [cytosol] ⇌ 12,15,18,21-tetracosatetraenoyl-CoA [peroxisome] | several | - | ABCD1 | -
HMR_3022 | hexacosanoyl-CoA [cytosol] ⇌ hexacosanoyl-CoA [peroxisome] | several | - | ABCD1 | -
HMR 3023 | hexacosenoyl-CoA [cytosol] → hexacosenoyl-CoA [peroxisome] | several | - | ABCD1 | -
HMR_3024 | (9Z,12Z,15Z,18Z,21Z)-tetracosapentaenoyl-CoA [cytosol] ⇌ (9Z,12Z,15Z,18Z,21Z)-tetracosapentaenoyl-CoA [peroxisome] | several | - | ABCD1 | -
HMR_3025 | (9Z,12Z,15Z,18Z)-tetracosatetraenoyl-CoA [cytosol] ⇌ (9Z,12Z,15Z,18Z)-tetracosatetraenoyl-CoA [peroxisome] | several | - | ABCD1 | -
HMR_3473 | AMP [peroxisome] + ATP [cytosol] → AMP [cytosol] + ATP [peroxisome] | several | - | SLC25A17 | -
HMR_3850 | sarcosine [cytosol] ⇌ sarcosine [peroxisome] | several | - | - | -
HMR_4393 | DHAP [cytosol] ⇌ DHAP [peroxisome] | several | - | - | -
HMR_4468 | serine [cytosol] ⇌ serine [peroxisome] | several | - | - | -
HMR_4908 | ADP [cytosol] + ATP [peroxisome] ⇌ ADP [peroxisome] + ATP [cytosol] | several | - | - | -
HMR_4930 | H+ [cytosol] + pyruvate [cytosol] ⇌ H+ [peroxisome] + pyruvate [peroxisome] | several | - | SLC16A8 or SLC16A6 or SLC16A7 or SLC16A3 or SLC16A1 or SLC16A4 or SLC16A5 | -
HMR_5452 | Na+ [cytosol] + taurine [cytosol] ⇌ Na+ [peroxisome] + taurine [peroxisome] | several | - | SLC6A6 | -
HMR_6928 | spermine [cytosol] ⇌ spermine [peroxisome] | several | - | - | -
HMR_7590 | acylglycerone-phosphate [cytosol] ⇌ acylglycerone-phosphate [peroxisome] | several | - | - | -
HMR_7596 | alkyl-glycerone-3-phosphate [cytosol] ⇌ alkyl-glycerone-3-phosphate [peroxisome] | several | - | - | -
HMR_7640 | D-aspartate [cytosol] ⇌ D-aspartate [peroxisome] | several | - | - | -
HMR_7646 | D-alanine [cytosol] → D-alanine [peroxisome] | several | - | SLC36A1 | -
HMR_7707 | glyoxalate [cytosol] ⇌ glyoxalate [peroxisome] | several | - | - | -
HMR_8414 | O2- [cytosol] ⇌ O2- [peroxisome] | several | - | - | -
HMR_8754 | hypoxanthine [cytosol] → hypoxanthine [peroxisome] | several | - | - | -
HMR_8756 | ethanol [cytosol] ⇌ ethanol [peroxisome] | several | - | - | -
Carnitine Transport Peroxisome to Mitochondria | 4,8-dimethylnonanoylcarnitine [peroxisome] ⇌ 4,8-dimethylnonanoylcarnitine [mitochondria] | several | - | - | 12814641, 15464416
Transport of Pristanal, Peroxisomal | 2(S)-pristanal [peroxisome] ⇌ 2(S)-pristanal [cytosol] | several | - | - | -
Mitochondrial Carrier (Mc) Tcdb:2.A.29.7.2 | AKG [cytosol] + isocitrate [mitochondria] ⇌ AKG [mitochondria] + isocitrate [cytosol] | several | - | SLC25A1 | 14598172, 16919238, 17173541, 18406340, 8132483
HMR_6986 | isocitrate [cytosol] ⇌ isocitrate [peroxisome] | several | - | - | -
HMR_0713 | AKG [cytosol] + isocitrate [peroxisome] → AKG [peroxisome] + isocitrate [cytosol] | several | - | HIF1A | -
ATP-Binding Cassette (ABC) Tcdb:3.A.1.203.3 | arachidonate [cytosol] + ATP [cytosol] + H2O [cytosol] → ADP [cytosol] + arachidonate [peroxisome] + H+ [cytosol] + Pi [cytosol] | several | - | ABCD1 | 18619829
ATP-Binding Cassette (ABC) Tcdb:3.A.1.203.3 | ATP [cytosol] + H2O [cytosol] + propanoyl-CoA [cytosol] → ADP [cytosol] + H+ [cytosol] + Pi [cytosol] + propanoyl-CoA [peroxisome] | several | - | ABCD1 | 18619829
ATP-Binding Cassette (ABC) Tcdb:3.A.1.203.3 | ATP [cytosol] + choloyl-CoA [cytosol] + H2O [cytosol] → ADP [cytosol] + choloyl-CoA [peroxisome] + H+ [cytosol] + Pi [cytosol] | several | - | ABCD1 | 18619829
ATP-Binding Cassette (ABC) Tcdb:3.A.1.203.3 | ATP [cytosol] + H2O [cytosol] + linoleoyl-CoA [cytosol] → ADP [cytosol] + H+ [cytosol] + linoleoyl-CoA [peroxisome] + Pi [cytosol] | several | - | ABCD1 | 18619829
ATP-Binding Cassette (ABC) Tcdb:3.A.1.203.3 | arachidonyl-CoA [cytosol] + ATP [cytosol] + H2O [cytosol] → ADP [cytosol] + arachidonyl-CoA [peroxisome] + H+ [cytosol] + Pi [cytosol] | several | - | ABCD1 | 18619829
ATP-Binding Cassette (ABC) Tcdb:3.A.1.203.1 | 3alpha,7alpha,12alpha-trihydroxy-5beta-cholestanate [cytosol] + ATP [cytosol] + H2O [cytosol] → 3alpha,7alpha,12alpha-trihydroxy-5beta-cholestanate [peroxisome] + ADP [cytosol] + H+ [cytosol] + Pi [cytosol] | several | - | ABCD3 | 17173541
ATP-Binding Cassette (ABC) Tcdb:3.A.1.203.1 | 3alpha,7alpha-dihydroxy-5beta-cholestanate [cytosol] + ATP [cytosol] + H2O [cytosol] → 3alpha,7alpha-dihydroxy-5beta-cholestanate [peroxisome] + ADP [cytosol] + H+ [cytosol] + Pi [cytosol] | several | - | ABCD3 | 17173541
Transport of Palmitoylcoa into Peroxisomes | ATP [cytosol] + H2O [cytosol] + palmitoyl-CoA [cytosol] → ADP [cytosol] + H+ [cytosol] + palmitoyl-CoA [peroxisome] + Pi [cytosol] | several | - | ABCD1 | 18854420, 17039367
Transport of Acetylcarnitine from Peroxisomes to Cytosol | O-acetylcarnitine [peroxisome] ⇌ O-acetylcarnitine [cytosol] | several | - | SLC25A20 | -
Transport of Dimethylnonanoylcarnitine from Peroxisomes to Cytosol | 4,8-dimethylnonanoylcarnitine [peroxisome] ⇌ 4,8-dimethylnonanoylcarnitine [cytosol] | several | - | SLC25A20 | -
Transport of Docosapentenoylcoa into Peroxisomes. | (4Z,7Z,10Z,13Z,16Z)-docosapentaenoyl-CoA [cytosol] + ATP [cytosol] + H2O [cytosol] → (4Z,7Z,10Z,13Z,16Z)-docosapentaenoyl-CoA [peroxisome] + ADP [cytosol] + H+ [cytosol] + Pi [cytosol] | several | - | ABCD1 | 18854420
Transport of 13-Docosenoylcoa into Peroxisomes | ATP [cytosol] + H2O [cytosol] + 13-Docosenoyl Coenzyme A [cytosol] → ADP [cytosol] + H+ [cytosol] + Pi [cytosol] + 13-Docosenoyl Coenzyme A [peroxisome] | several | - | ABCD1 | 18854420
Transport of Behenoylcoa into Peroxisomes | ATP [cytosol] + docosanoyl-CoA [cytosol] + H2O [cytosol] → ADP [cytosol] + docosanoyl-CoA [peroxisome] + H+ [cytosol] + Pi [cytosol] | several | - | ABCD1 | 18854420
Transport of Lignocericyl Coenzyme A from Cytosol to Peroxisome. | ATP [cytosol] + H2O [cytosol] + tetracosanoyl-CoA [cytosol] → ADP [cytosol] + H+ [cytosol] + Pi [cytosol] + tetracosanoyl-CoA [peroxisome] | several | - | ABCD1 | 17039367, 11248239, 18854420
Transport of Nervonylcoa into Peroxisomes | (15Z)-tetracosenoyl-CoA [cytosol] + ATP [cytosol] + H2O [cytosol] → (15Z)-tetracosenoyl-CoA [peroxisome] + ADP [cytosol] + H+ [cytosol] + Pi [cytosol] | several | - | ABCD1 | 18854420
Transport of Pristanoylcoa from Cytosol to Peroxisomes. | ATP [cytosol] + H2O [cytosol] + Pristanoyl Coenzyme A [cytosol] → ADP [cytosol] + H+ [cytosol] + Pi [cytosol] + Pristanoyl Coenzyme A [peroxisome] | several | - | ABCD3 | 11356164
Transport of Phytanoylcoa from Cytosol to Peroxisomes. | ATP [cytosol] + H2O [cytosol] + phytanoyl-CoA [cytosol] → ADP [cytosol] + H+ [cytosol] + phytanoyl-CoA [peroxisome] + Pi [cytosol] | several | - | ABCD3 | 11356164
Transport of Stearoyl Coenzyme A from Cytosol to Peroxisomes | ATP [cytosol] + H2O [cytosol] + stearoyl-CoA [cytosol] → ADP [cytosol] + H+ [cytosol] + Pi [cytosol] + stearoyl-CoA [peroxisome] | several | - | ABCD1 | -
Transport of Stearidonylcoa into Peroxisomes. | (6Z,9Z,12Z,15Z)-octadecatetraenoyl-CoA [cytosol] + ATP [cytosol] + H2O [cytosol] → ADP [cytosol] + H+ [cytosol] + Pi [cytosol] + (6Z,9Z,12Z,15Z)-octadecatetraenoyl-CoA [peroxisome] | several | - | ABCD1 | -
Transport of L-Pipecolic Acid by Sodium Symport, Intracellular | Na+ [cytosol] + L-pipecolate [cytosol] ⇌ L-pipecolate [peroxisome] + Na+ [peroxisome] | several | - | - | 7464982
Transprot of Taurolithocholate, Peroxisomal | taurolithocholate [cytosol] ⇌ taurolithocholate [peroxisome] | several | - | - | -
HMR_7777 | NADP+ [peroxisome] → NADP+ [cytosol] | several | - | - | -
HMR_7779 | NADPH [cytosol] → NADPH [peroxisome] | several | - | - | -
Transport of Hexanoate, Peroxisome | hexanoyl-CoA [peroxisome] ⇌ hexanoyl-CoA [cytosol] | several | - | - | -
HMR_3007 | H+ [cytosol] + L-lactate [cytosol] ⇌ H+ [peroxisome] + L-lactate [peroxisome] | several | - | SLC16A1 | -
Major Facilitator (Mfs) Tcdb:2.A.1.13.1 | H+ [peroxisome] + L-lactate [peroxisome] ⇌ H+ [cytosol] + L-lactate [cytosol] | several | - | SLC16A1 | 12739169, 18305372
HMR_3026 | L-carnitine [cytosol] ⇌ L-carnitine [peroxisome] | several | - | SLC22A5 | -
Facilitated Diffusion | L-carnitine [peroxisome] + malonyl-carnitin [cytosol] → L-carnitine [cytosol] + malonyl-carnitin [peroxisome] | several | - | - | 14598172, 1735445, 18406340, 1988962, 2351134, 2355017, 6361812, 7892212, 8132483
Esterification of Butyrylcoa to Butyrylcarnitine for Transport | butyryl-CoA + L-carnitine ⇌ CoA + O-butanoylcarnitine | peroxisome | - | CROT | 11356164
Transport of Bytyrylcarnitine from Peroxisomes | O-butanoylcarnitine [peroxisome] ⇌ O-butanoylcarnitine [cytosol] | several | - | SLC25A20 | -
Esterification of Of Hexanoylcoa for Transport into Cytosol | hexanoyl-CoA + L-carnitine ⇌ CoA + Hexanoyl Carnitine | peroxisome | - | CROT | -
Transport of Hexanoylcarnitine into Cytosol | Hexanoyl Carnitine [peroxisome] ⇌ Hexanoyl Carnitine [cytosol] | several | - | SLC25A20 | -
HMR_9678 | palmitate [peroxisome] → palmitate [cytosol] | several | - | - | -
ATP-Binding Cassette (ABC) Tcdb:3.A.1.203.3 | ATP [cytosol] + H2O [cytosol] + palmitate [cytosol] → ADP [cytosol] + H+ [cytosol] + palmitate [peroxisome] + Pi [cytosol] | several | - | ABCD1 | 18619829